L_lactis_310 (DriesClose/Validation-PaRMMoSaHN): ethanol degradation I
Organism: an organism or community that the file does not name
19 reactions and 5 genes.

- NAD + Ethanol <=> H+ + NADH + Acetaldehyde in the cytosol. Ethanol:NAD+ oxidoreductase (EC 1.1.1.1), encoded by MAHDIM_12250.
- NAD + CoA + Acetaldehyde <=> H+ + NADH + Acetyl-CoA in the cytosol. acetaldehyde:NAD+ oxidoreductase (CoA-acetylating) (EC 1.2.1.10), encoded by MAHDIM_12250.
- NAD + Glycerol <=> H+ + NADH + D-Glyceraldehyde in the cytosol. Glycerol:NAD+ oxidoreductase (EC 1.1.1.1), encoded by MAHDIM_01965 or MAHDIM_02315 or MAHDIM_10890 or MAHDIM_12250.
- NAD + CoA + Butanal <=> H+ + NADH + Butyryl-CoA in the cytosol. butanal:NAD+ oxidoreductase (CoA-acylating) (EC 1.2.1.10), encoded by MAHDIM_12250.
- NAD + Retinol <=> H+ + NADH + Retinal in the cytosol. Retinol:NAD+ oxidoreductase (EC 1.1.1.1), encoded by MAHDIM_00735 or MAHDIM_12250.
- H+ + NADH + Propanal <=> NAD + Optal in the cytosol. Propane-1,3-diol:NAD+ 1-oxidoreductase (EC 1.1.1.1), encoded by MAHDIM_12250.
- NAD + 2-phenylethanol <=> H+ + NADH + alpha-Tolualdehyde in the cytosol. Phenylethylalcohol:NAD+ oxidoreductase (EC 1.1.1.1), encoded by MAHDIM_12250.
- NAD + Tyrosol <=> H+ + NADH + 4-Hydroxyphenylacetaldehyde in the cytosol. 4-Hydroxyphenylethanol:NAD+ oxidoreductase (EC 1.1.1.1), encoded by MAHDIM_12250.
- NAD + 5beta-Cholestane-3alpha,7alpha,26-triol <=> H+ + NADH + 3alpha,7alpha-Dihydroxy-5beta-cholestan-26-al in the cytosol. rxn03282 (EC 1.1.1.1), encoded by MAHDIM_12250.
- NAD + 3,4-Dihydroxyphenylethyleneglycol <=> H+ + NADH + 3,4-Dihydroxymandelaldehyde in the cytosol. 3,4-Dihydroxyphenylethyleneglycol:NAD+ oxidoreductase (EC 1.1.1.1), encoded by MAHDIM_12250.
- NAD + Isoamyl alcohol <=> H+ + NADH + 3-Methylbutanal in the cytosol. 3-Methylbutanol:NAD(P) oxidoreductase (EC 1.1.1.1), encoded by MAHDIM_12250.
- NAD + 1-Naphthalenemethanol <=> H+ + NADH + 1-Naphthaldehyde in the cytosol. 1-hydroxymethylnaphthalene:NAD+ oxidoreductase (EC 1.1.1.1), encoded by MAHDIM_12250.
- NAD + (2-Naphthyl)methanol <=> H+ + NADH + 2-Naphthaldehyde in the cytosol. (2-naphthyl)methanol:NAD+ oxidoreductase (EC 1.1.1.1), encoded by MAHDIM_12250.
- H+ + NADH + Chloral hydrate => H2O + NAD + Trichloroethanol in the cytosol. Trichloroethanol:NAD+ oxidoreductase (EC 1.1.1.1), encoded by MAHDIM_12250.
- H+ + NADH + Aldophosphamide <=> NAD + Alcophosphamide in the cytosol. alcophosphamide:NAD+ oxidoreductase (EC 1.1.1.1), encoded by MAHDIM_12250.
- NAD + 2-Phenyl-1,3-propanediol monocarbamate <=> H+ + NADH + 3-Carbamoyl-2-phenylpropionaldehyde in the cytosol. 2-phenyl-1,3-propanediol monocarbamate:NAD+ oxidoreductase (EC 1.1.1.1), encoded by MAHDIM_12250.
- NAD + 4-Hydroxy-5-phenyltetrahydro-1,3-oxazin-2-one <=> H+ + NADH + 5-Phenyl-1,3-oxazinane-2,4-dione in the cytosol. 4-hydroxy-5-phenyltetrahydro-1,3-oxazin-2-one:NAD+ oxidoreductase (EC 1.1.1.1), encoded by MAHDIM_12250.
- NAD + trans-3-Chloro-2-propene-1-ol <=> H+ + NADH + 3-Chloroallyl aldehyde in the cytosol. trans-3-Chloro-2-propene-1-ol:NAD+ oxidoreductase (EC 1.1.1.1), encoded by MAHDIM_12250.
- NAD + cis-3-Chloro-2-propene-1-ol <=> H+ + NADH + cis-3-Chloroallyl aldehyde in the cytosol. cis-3-Chloro-2-propene-1-ol:NAD+ oxidoreductase (EC 1.1.1.1), encoded by MAHDIM_12250.

Genes: MAHDIM_12250, MAHDIM_01965, MAHDIM_02315, MAHDIM_10890, MAHDIM_00735